# Phosphatidylcholine Biosynthesis PC(18:2(9Z,12Z)/24:0) (SMP0014474, PW015345)

Organism: Homo sapiens
Category: Metabolite Pathway / Metabolic

## Summary
Phosphatidylcholines (PC) are a class of phospholipids that incorporate a phosphocholine headgroup into a diacylglycerol backbone. They are the most abundant phospholipid in eukaryotic cell membranes and has both structural and signalling roles. In eukaryotes, there exist two phosphatidylcholine biosynthesis pathways: the Kennedy pathway and the methylation pathway. The Kennedy pathway begins with the direct phosphorylation of free choline into phosphocholine followed by conversion into CDP-choline and subsequently phosphatidylcholine. It is the major synthesis route in animals. The methylation pathway involves the 3 successive methylations of phosphatidylethanolamine to form phosphatidylcholine. The first reaction of the Kennedy pathway involves the cytosol-localized enzyme choline/ethanolamine kinase catalyzing the conversion of choline into phosphocholine. Second, choline-phosphate cytidylyltransferase, localized to the endoplasmic reticulum membrane, catalyzes the conversion of phosphocholine to CDP-choline. Last, choline/ethanolaminephosphotransferase catalyzes phosphatidylcholine biosynthesis from CDP-choline. It requires either magnesium or manganese ions as cofactors. A parallel Kennedy pathway forms phosphatidylethanolamine from ethanolamine - the only difference being a different enzyme, ethanolamine-phosphate cytidylyltransferase, catalyzing the second step. Phosphatidylethanolamine is also synthesized from phosphatidylserine in the mitochondrial membrane by phosphatidylserine decarboxylase. Phosphatidylethanolamine funnels into the methylation pathway in which phosphatidylethanolamine N-methyltransferase (PEMT) then catalyzes three sequential N-methylation steps to convert phosphatidylethanolamine to phosphatidylcholine. PEMT uses S-adenosyl-L-methionine as a methyl donor.

## Reactions and transport
1. Ethanolamine + Adenosine triphosphate => Adenosine diphosphate + Hydrogen Ion + O-Phosphoethanolamine; catalysed by Choline kinase alpha (CHKA); EC 2.7.1.82
2. Cytidine triphosphate + O-Phosphoethanolamine => CDP-Ethanolamine + Pyrophosphate; catalysed by Ethanolamine-phosphate cytidylyltransferase (PCYT2); EC 2.7.7.14
3. CDP-Ethanolamine + DG(18:2(9Z,12Z)/24:0/0:0) => Cytidine monophosphate + PE(18:2(9Z,12Z)/24:0); catalysed by Choline/ethanolaminephosphotransferase 1 (CEPT1)
4. S-Adenosylmethionine + PE(18:2(9Z,12Z)/24:0) => S-Adenosylhomocysteine + PE-NMe(18:2(9Z,12Z)/24:0); catalysed by Phosphatidylethanolamine N-methyltransferase (PEMT)
5. PE-NMe(18:2(9Z,12Z)/24:0) + S-Adenosylmethionine => S-Adenosylhomocysteine + PE-NMe2(18:2(9Z,12Z)/24:0); catalysed by Phosphatidylethanolamine N-methyltransferase (PEMT); EC 2.1.1.71
6. PE-NMe2(18:2(9Z,12Z)/24:0) + S-Adenosylmethionine => S-Adenosylhomocysteine + PC(18:2(9Z,12Z)/24:0); catalysed by Phosphatidylethanolamine N-methyltransferase (PEMT); EC 2.1.1.71
7. Choline + Adenosine triphosphate => Adenosine diphosphate + Phosphorylcholine; catalysed by Choline kinase alpha (CHKA)
8. Cytidine triphosphate + Phosphorylcholine => CDP-Choline + Pyrophosphate; catalysed by Choline-phosphate cytidylyltransferase A (PCYT1A); EC 2.7.7.15
9. DG(18:2(9Z,12Z)/24:0/0:0) + CDP-Choline => Cytidine monophosphate + Hydrogen Ion + PC(18:2(9Z,12Z)/24:0); catalysed by Choline/ethanolaminephosphotransferase 1 (CEPT1)
10. PS(18:2(9Z,12Z)/24:0) => Carbon dioxide + PE(18:2(9Z,12Z)/24:0); catalysed by Phosphatidylserine decarboxylase proenzyme (PISD)

## Proteins
Phosphatidylethanolamine N-methyltransferase (PEMT, Q9UBM1); Phosphatidylserine decarboxylase proenzyme (PISD, Q9UG56); Ethanolamine-phosphate cytidylyltransferase (PCYT2, Q99447); Choline/ethanolaminephosphotransferase 1 (CEPT1, Q9Y6K0); Choline kinase alpha (CHKA, P35790); Choline-phosphate cytidylyltransferase A (PCYT1A, P49585)

## Metabolites
Adenosine diphosphate; Adenosine triphosphate; CDP-Choline; CDP-Ethanolamine; Carbon dioxide; Choline; Cytidine monophosphate; Cytidine triphosphate; DG(18:2(9Z,12Z)/24:0/0:0); Ethanolamine; Hydrogen Ion; O-Phosphoethanolamine; PC(18:2(9Z,12Z)/24:0); PE(18:2(9Z,12Z)/24:0); PE-NMe(18:2(9Z,12Z)/24:0); PE-NMe2(18:2(9Z,12Z)/24:0); PS(18:2(9Z,12Z)/24:0); Phosphorylcholine; Pyrophosphate; S-Adenosylhomocysteine; S-Adenosylmethionine

## References
PMID 19915674, PMID 22791820, PMID 10893425, PMID 24387990, PMID 24387991, PMID 7918629, PMID 9083101, PMID 14702039